One subsystem of EMBL GEMs Dolosigranulum pigrum ATCC 51524, a genome-scale metabolic model of Dolosigranulum pigrum ATCC 51524: 56 reactions and 46 genes.
The model file names no subsystems; reactions are grouped by the subsystem or pathway that their identifiers have in BiGG, VMH, KEGG or MetaCyc, so a group may be only a fragment of its pathway.

reaction | equation | compartment | EC | gene rule | PMID
Arabinose-5-phosphate isomerase | D-Ribulose 5-phosphate ⇌ D-Arabinose 5-phosphate | cytosol | 5.3.1.13 | - | -
N-acetylmuramate 6-phosphate hydrolase | N-acetylmuramate 6-phosphate + H2O → N-Acetyl-D-glucosamine 6-phosphate + D-Lactate | cytosol | 4.2.1.126 | WP_004636293.1 | -
N-acetylglucosamine-6-phosphate deacetylase | N-Acetyl-D-glucosamine 6-phosphate + H2O → Acetate + D-Glucosamine 6-phosphate | cytosol | 3.5.1.25 | WP_004636805.1 | -
Glucosamine-6-phosphate deaminase | D-Glucosamine 6-phosphate + H2O → D-Fructose 6-phosphate + Ammonium | cytosol | 3.5.99.6 | WP_004634858.1 or WP_004636550.1 or WP_004636803.1 | -
D-fructose 6-phosphate phosphatase | D-Fructose 6-phosphate + H2O → D-Fructose + Phosphate | cytosol | - | WP_004634711.1 | -
Hexokinase (D-fructose:ATP) | ATP + D-Fructose → ADP + D-Fructose 6-phosphate + H+ | cytosol | 2.7.1.4 | WP_004636682.1 | -
Mannitol-1-phosphate 5-dehydrogenase | D-Mannitol 1-phosphate + NAD+ ⇌ D-Fructose 6-phosphate + H+ + NADH | cytosol | 1.1.1.17 | WP_004636546.1 | -
Mannose-6-phosphate isomerase | D-Mannose 6-phosphate ⇌ D-Fructose 6-phosphate | cytosol | 5.3.1.8 | WP_004635083.1 | -
N-acetylmannosamine 6-phosphate epimerase | N-Acetyl-D-mannosamine 6-phosphate ⇌ N-Acetyl-D-glucosamine 6-phosphate | cytosol | 5.1.3.9 | WP_004635583.1 | -
N-Acetylneuraminate lyase | N-Acetylneuraminate → N-Acetyl-D-mannosamine + Pyruvate | cytosol | 4.1.3.3 | WP_004635575.1 | -
N-acetyl-D-mannosamine kinase | N-Acetyl-D-mannosamine + ATP → N-Acetyl-D-mannosamine 6-phosphate + ADP + H+ | cytosol | 2.7.1.60 | WP_004636518.1 | -
L-fucose isomerase | D Arabinose ⇌ D-Ribulose | cytosol | 5.3.1.3 | WP_004636614.1 or WP_004637020.1 | -
Arginine deiminase | L-Arginine + H2O → L-Citrulline + Ammonium | cytosol | 3.5.3.6 | WP_004634735.1 | -
Deoxyribokinase | ATP + Deoxyribose → 2-Deoxy-D-ribose 5-phosphate + ADP + H+ | cytosol | 2.7.1.15 | WP_004635702.1 | -
Deoxyribose-phosphate aldolase | 2-Deoxy-D-ribose 5-phosphate → Acetaldehyde + Glyceraldehyde 3-phosphate | cytosol | 4.1.2.4 | deoC [WP_004636406_1] | -
Tagatose-bisphosphate aldolase | D-Tagatose 1,6-biphosphate ⇌ Dihydroxyacetone phosphate + Glyceraldehyde 3-phosphate | cytosol | 4.1.2.40 | WP_004635689.1 | -
L-fuculose 1-phosphate aldolase | L-Fuculose 1-phosphate ⇌ Dihydroxyacetone phosphate + L-Lactaldehyde | cytosol | 4.1.2.17 | WP_004637021.1 | -
Glycerol-3-phosphate dehydrogenase (NADP) | Glycerol 3-phosphate + NADP+ ⇌ Dihydroxyacetone phosphate + H+ + NADPH | cytosol | 1.1.1.94 | WP_004636516.1 | -
Rhamnulose-1-phosphate aldolase | L-Rhamnulose 1-phosphate ⇌ Dihydroxyacetone phosphate + L-Lactaldehyde | cytosol | 4.1.2.19 | WP_004635666.1 | -
Lactaldehyde dehydrogenase | H2O + L-Lactaldehyde + NAD+ → 2 H+ + L-Lactate + NADH | cytosol | 1.2.1.22 | WP_004637028.1 | -
Lacaldehyde reductase (S-propane-1,2-diol forming) | H+ + L-Lactaldehyde + NADH ⇌ (S)-Propane-1,2-diol + NAD+ | cytosol | 1.1.1.77 | WP_004637025.1 | -
Phosphopentomutase 2 (deoxyribose) | 2-Deoxy-D-ribose 1-phosphate ⇌ 2-Deoxy-D-ribose 5-phosphate | cytosol | 5.4.2.7 | WP_004635771.1 | -
L-fucose isomerase | L-Fucose ⇌ L-fuculose | cytosol | 5.3.1.3 | WP_004637020.1 | -
L-fuculokinase | ATP + L-fuculose → ADP + L-Fuculose 1-phosphate + H+ | cytosol | 2.7.1.51 | - | -
Beta-fructofuranosidase | H2O + Sucrose 6-phosphate → D-Fructose + D-Glucose 6-phosphate | cytosol | 3.2.1.26 | WP_040376815.1 | -
Phosphoglucomutase | D-Glucose 1-phosphate ⇌ D-Glucose 6-phosphate | cytosol | 5.4.2.5 | glmM [WP_004636952_1] | -
Fructose-1-phosphate kinase | ATP + D-Fructose 1-phosphate → ADP + D-Fructose 1,6-bisphosphate + H+ | cytosol | 2.7.1.56 | WP_004635652.1 or WP_004636735.1 | -
A-galactosidase (melibiose) | H2O + Melibiose → D-Galactose + D-Glucose | cytosol | 3.2.1.22 | WP_004636104.1 | -
Galactokinase | ATP + D-Galactose ⇌ ADP + Alpha-D-Galactose 1-phosphate + H+ | cytosol | 2.7.1.6 | WP_040376855.1 | -
UDPglucose--hexose-1-phosphate uridylyltransferase | Alpha-D-Galactose 1-phosphate + UDPglucose ⇌ D-Glucose 1-phosphate + UDPgalactose | cytosol | 2.7.7.12 | - | -
UDPglucose 4-epimerase | UDPglucose ⇌ UDPgalactose | cytosol | 5.1.3.2 | WP_004635918.1 or WP_004636417.1 | -
Hydroxypyruvate reductase (NADH) | H+ + Hydroxypyruvate + NADH → (R)-Glycerate + NAD+ | cytosol | 1.1.1.81 | WP_004635109.1 | -
Ketoinositol reductase | Myo-Inositol + NADP+ ⇌ H+ + NADPH + 2-Inosose | cytosol | - | WP_004635084.1 | -
B-galactosidase | H2O + Lactose → D-Galactose + D-Glucose | cytosol | 3.2.1.23 | WP_050815184.1 | -
Maltodextrin glucosidase (maltoheptaose) | H2O + Maltoheptaose → D-Glucose + Maltohexaose | cytosol | 3.2.1.20 | WP_004636104.1 or WP_040376802.1 | -
Maltodextrin glucosidase (maltohexaose) | H2O + Maltohexaose → D-Glucose + Maltopentaose | cytosol | 3.2.1.20 | WP_004636104.1 or WP_040376802.1 | -
Maltodextrin glucosidase (maltopentaose) | H2O + Maltopentaose → D-Glucose + Maltotetraose | cytosol | 3.2.1.74 | WP_004636104.1 or WP_040376802.1 | -
Maltodextrin glucosidase (maltotetraose) | H2O + Maltotetraose → D-Glucose + Maltotriose | cytosol | - | WP_004636104.1 or WP_040376802.1 | -
Maltodextrin glucosidase (maltotriose) | H2O + Maltotriose → D-Glucose + Maltose | cytosol | 3.2.1.20 | WP_004636104.1 or WP_040376802.1 | -
Phosphofructokinase | ATP + D-Tagatose 6-phosphate → ADP + H+ + D-Tagatose 1,6-biphosphate | cytosol | 2.7.1.56 | WP_004635652.1 or WP_004635670.1 or pfkA [WP_004635766_1] | -
Phosphoglycolate phosphatase | 2-Phosphoglycolate + H2O → Glycolate + Phosphate | cytosol | 3.1.3.18 | WP_004635623.1 | -
Phosphomannomutase | D-Mannose 1-phosphate ⇌ D-Mannose 6-phosphate | cytosol | 5.4.2.8 | WP_004636513.1 | -
Mannose 6-phosphate phosphatase | H2O + D-Mannose 6-phosphate → D-Mannose + Phosphate | cytosol | - | WP_004634711.1 or WP_004636701.1 | -
Hexokinase (D-mannose:ATP) | ATP + D-Mannose → ADP + H+ + D-Mannose 6-phosphate | cytosol | 2.7.1.7 | - | -
Phosphopentomutase | Alpha-D-Ribose 1-phosphate ⇌ Alpha-D-Ribose 5-phosphate | cytosol | 5.4.2, 5.4.2.2, 5.4.2.7 | WP_004635771.1 | -
Ribose 5-phosphate phosphatase | H2O + Alpha-D-Ribose 5-phosphate → Phosphate + D-Ribose | cytosol | - | WP_004634711.1 | -
Ribokinase | ATP + D-Ribose → ADP + H+ + Alpha-D-Ribose 5-phosphate | cytosol | 2.7.1.15 | WP_004635702.1 | -
L-rhamnose isomerase | L-Rhamnose ⇌ L-Rhamnulose | cytosol | 5.3.1.14 | - | -
Rhamnulokinase | ATP + L-Rhamnulose → ADP + H+ + L-Rhamnulose 1-phosphate | cytosol | 2.7.1.5 | WP_004637022.1 | -
Sucrose hydrolyzing enzyme | H2O + Sucrose → D-Fructose + D-Glucose | cytosol | 3.2.1.48 | WP_040376802.1 or WP_040376815.1 | -
Trehalose-6-phosphate hydrolase | H2O + Alpha,alpha'-Trehalose 6-phosphate → D-Glucose 6-phosphate + D-Glucose | cytosol | 3.2.1.93 | WP_004635380.1 or WP_040376802.1 | -
Acetate-CoA ligase (ADP-forming) | ATP + CoA + Propionate (n-C3:0) → ADP + Phosphate + Propanoyl-CoA | cytosol | 6.2.1.13 | - | -
Phosphate acetyltransferase | Phosphate + Propanoyl-CoA → CoA + Propanoyl phosphate | cytosol | 2.3.1.8 | pta [WP_004637018_1] | -
Propionate kinase | ADP + Propanoyl phosphate ⇌ ATP + Propionate (n-C3:0) | cytosol | 2.7.2.15 | WP_004636739.1 | -
Glycerol-3-phosphatase | Glycerol 3-phosphate + H2O → Glycerol + Phosphate | cytosol | 3.1.3.21 | WP_004634711.1 | -
Glycerol kinase | ATP + Glycerol → ADP + Glycerol 3-phosphate + H+ | cytosol | 2.7.1.30 | WP_004634533.1 | -

Genes: WP_004636293.1, WP_004635575.1, WP_004636805.1, WP_004635583.1, WP_004636518.1, WP_004636614.1, WP_004637020.1, WP_004634735.1, WP_004635702.1, deoC, WP_004634711.1, WP_004637021.1, WP_040376815.1, WP_004635652.1, WP_004636735.1, WP_004636516.1, WP_004634858.1, WP_004636550.1, WP_004636803.1, WP_040376855.1, WP_004636104.1, WP_004634533.1, WP_004636682.1, WP_004635109.1, WP_004635084.1, WP_050815184.1, WP_004637028.1, WP_004637025.1, WP_004636546.1, WP_004635083.1, WP_040376802.1, WP_004636701.1, WP_004635670.1, pfkA, WP_004635623.1, glmM, WP_004636513.1, WP_004636739.1, WP_004635771.1, pta, WP_004637022.1, WP_004635666.1, WP_004635689.1, WP_004635380.1, WP_004635918.1, WP_004636417.1

Subsystem: Alternate Carbon Metabolism